Reactions with no subsystem in an organism or community that the file does not name
Subsystem of bin17.mdl (vicru93/Community-scale-metabolic-modelling-in-AD), a genome-scale metabolic model of an organism or community that the file does not name. It holds 84 reactions and 245 genes.

1. FACOAL160(ISO) (rxn05250_c0), EC 6.2.1.3
   ATP + CoA + fa6 -> PPi + AMP + fa6coa  (cytosol)
   Genes: bin17.fa_assembly.RAST.CDS.677_mRNA and bin17.fa_assembly.RAST.CDS.677

2. [Acyl-carrier-protein] acetyltransferase (rxn05457_c0)
   CoA + Myristoyl-ACP <-> Myristoyl-CoA + ACP  (cytosol)
   Genes: bin17.fa_assembly.RAST.CDS.196 and bin17.fa_assembly.RAST.CDS.196_mRNA

3. GramNegativeBiomass (bio1_biomass)
   0.0121667 DNA + 0.544167 Protein + 0.191167 mRNA + 0.00160004 CoA + 0.00160004 ACP + 0.00160004 NAD + 0.00160004 NADP + 0.00160004 K+ + 0.00160004 Mg + 0.00160004 fe3 + 0.00160004 Ca2+ + 0.00160004 Cl- + 0.00160004 Co2+ + 0.00160004 Cu2+ + 0.00160004 FAD + 0.00160004 Fe2+ + 0.00160004 Mn2+ + 0.00160004 Sulfate + 0.00160004 Zn2+ + 0.00160004 Pyridoxal phosphate + 0.00160004 Riboflavin + 0.00160004 S-Adenosyl-L-methionine + 0.00160004 10-Formyltetrahydrofolate + 0.00160004 Tetrahydrofolate + 0.00160004 5-Methyltetrahydrofolate + 0.00160004 GSH + 0.00160004 Heme + 0.00160004 Siroheme + 0.00160004 Spermidine + 0.00160004 Putrescine + 0.00160004 TPP + 0.00160004 Ubiquinone-8 + 0.00160004 2-Demethylmenaquinone 8 + 0.00160004 Menaquinone 8 + 0.00160004 Calomide + 0.0248035 Stearoylcardiolipin (B. subtilis) + 0.0248035 Phosphatidylglycerol dioctadecanoyl + 0.0248035 phosphatidylethanolamine dioctadecanoyl + 0.0320793 Lauroyl-KDO2-lipid IV(A) + 0.0320793 Bactoprenyl diphosphate + 0.0320793 Peptidoglycan polymer (n subunits) + 40 ATP + 40 H2O -> 0.00160004 apo-ACP + 39.9984 Phosphate + 0.00160004 Dimethylbenzimidazole + 0.00160004 Cobinamide + 0.0320793 Peptidoglycan polymer (n-1 subunits) + 40 ADP + 40 H+ + Biomass  (cytosol)

4. Peptidoglycan subunit synthesis (rxn10199_c0)
   Undecaprenyl-diphospho-N-acetylmuramoyl--N-acetylglucosamine-L-ala-D-glu-meso-2-6-diaminopimeloyl-D-ala-D-ala + Peptidoglycan polymer (n-1 subunits) <-> Bactoprenyl diphosphate + Peptidoglycan polymer (n subunits)  (cytosol)
   Genes: bin17.fa_assembly.RAST.CDS.784

5. isohexadecanoyl-phosphatidate cytidylyltransferase (rxn10225_c0), EC 2.7.7.41
   CTP + 1,2-diisohexadecanoyl-sn-glycerol 3-phosphate -> PPi + H+ + CDP-1,2-diisohexadecanoylglycerol  (cytosol)
   Genes: bin17.fa_assembly.RAST.CDS.525 and bin17.fa_assembly.RAST.CDS.525_mRNA

6. isohexadecanoyl-CDPdiacylglycerol:sn-glycerol-3-phosphate 3-phosphatidyltransferase (rxn10264_c0), EC 2.7.8.5
   Glycerol-3-phosphate + CDP-1,2-diisohexadecanoylglycerol <-> CMP + Diisohexadecanoylphosphatidylglycerophosphate  (cytosol)
   Genes: bin17.fa_assembly.RAST.CDS.549_mRNA and bin17.fa_assembly.RAST.CDS.549

7. Gly-Phe aminopeptidase (rxn12846_c0), EC 3.4.11.2
   H2O + Gly-Phe <-> Glycine + L-Phenylalanine  (cytosol)
   Genes: (bin17.fa_assembly.RAST.CDS.84 and bin17.fa_assembly.RAST.CDS.84_mRNA) or (bin17.fa_assembly.RAST.CDS.475_mRNA and bin17.fa_assembly.RAST.CDS.475)

8. aminopeptidase (rxn12641_c0), EC 3.4.13.18
   H2O + L-alanylglycine <-> Glycine + L-Alanine  (cytosol)
   Genes: (bin17.fa_assembly.RAST.CDS.84 and bin17.fa_assembly.RAST.CDS.84_mRNA) or (bin17.fa_assembly.RAST.CDS.475_mRNA and bin17.fa_assembly.RAST.CDS.475)

9. Gly-Try aminopeptidase (rxn12847_c0), EC 3.4.11.2
   H2O + Gly-Tyr <-> Glycine + L-Tyrosine  (cytosol)
   Genes: (bin17.fa_assembly.RAST.CDS.84 and bin17.fa_assembly.RAST.CDS.84_mRNA) or (bin17.fa_assembly.RAST.CDS.475_mRNA and bin17.fa_assembly.RAST.CDS.475)

10. aminopeptidase (rxn12646_c0), EC 3.4.13.18
   H2O + Gly-Gln <-> Glycine + L-Glutamine  (cytosol)
   Genes: (bin17.fa_assembly.RAST.CDS.84 and bin17.fa_assembly.RAST.CDS.84_mRNA) or (bin17.fa_assembly.RAST.CDS.475_mRNA and bin17.fa_assembly.RAST.CDS.475)

11. Gly-Cys aminopeptidase (rxn12844_c0), EC 3.4.11.2
   H2O + Gly-Cys <-> Glycine + L-Cysteine  (cytosol)
   Genes: (bin17.fa_assembly.RAST.CDS.84 and bin17.fa_assembly.RAST.CDS.84_mRNA) or (bin17.fa_assembly.RAST.CDS.475_mRNA and bin17.fa_assembly.RAST.CDS.475)

12. Protein synthesis (B. subtilis) (rxn05296_c0)
   0.388589 L-Glutamate + 27.685 H2O + 35.595 ATP + 0.904338 Glycine + 0.759012 L-Alanine + 0.506271 L-Lysine + 0.356206 L-Aspartate + 0.437557 L-Arginine + 0.388589 L-Glutamine + 0.318295 L-Serine + 0.226677 L-Methionine + 0.0837204 L-Tryptophan + 0.274066 L-Phenylalanine + 0.21404 L-Tyrosine + 0.135058 L-Cysteine + 0.665814 L-Leucine + 0.140587 L-Histidine + 0.326983 L-Proline + 0.356206 L-Asparagine + 0.624744 L-Valine + 0.374372 L-Threonine + 0.428869 L-Isoleucine -> Protein + 35.595 ADP + 35.595 Phosphate + 35.595 H+  (cytosol)
   Genes: bin17.fa_assembly.RAST.CDS.53 and bin17.fa_assembly.RAST.CDS.1695 and bin17.fa_assembly.RAST.CDS.63_mRNA and bin17.fa_assembly.RAST.CDS.1825 and bin17.fa_assembly.RAST.CDS.570 and bin17.fa_assembly.RAST.CDS.1800 and bin17.fa_assembly.RAST.CDS.772_mRNA and bin17.fa_assembly.RAST.CDS.87 and bin17.fa_assembly.RAST.CDS.903 and bin17.fa_assembly.RAST.CDS.76_mRNA and bin17.fa_assembly.RAST.CDS.2042_mRNA and bin17.fa_assembly.RAST.CDS.848 and bin17.fa_assembly.RAST.CDS.90 and bin17.fa_assembly.RAST.CDS.1798_mRNA and bin17.fa_assembly.RAST.CDS.292 and bin17.fa_assembly.RAST.CDS.762_mRNA and bin17.fa_assembly.RAST.CDS.81_mRNA and bin17.fa_assembly.RAST.CDS.61_mRNA and bin17.fa_assembly.RAST.CDS.722_mRNA and bin17.fa_assembly.RAST.CDS.1446 and bin17.fa_assembly.RAST.CDS.802 and bin17.fa_assembly.RAST.CDS.561_mRNA and bin17.fa_assembly.RAST.CDS.1681_mRNA and bin17.fa_assembly.RAST.CDS.848_mRNA and bin17.fa_assembly.RAST.CDS.540 and bin17.fa_assembly.RAST.CDS.561 and bin17.fa_assembly.RAST.CDS.1275 and bin17.fa_assembly.RAST.CDS.1695_mRNA and bin17.fa_assembly.RAST.CDS.1446_mRNA and bin17.fa_assembly.RAST.CDS.903_mRNA and bin17.fa_assembly.RAST.CDS.64_mRNA and bin17.fa_assembly.RAST.CDS.2041 and bin17.fa_assembly.RAST.CDS.867_mRNA and bin17.fa_assembly.RAST.CDS.959_mRNA and bin17.fa_assembly.RAST.CDS.2041_mRNA and bin17.fa_assembly.RAST.CDS.1703 and bin17.fa_assembly.RAST.CDS.47 and bin17.fa_assembly.RAST.CDS.89 and bin17.fa_assembly.RAST.CDS.71_mRNA and bin17.fa_assembly.RAST.CDS.762 and bin17.fa_assembly.RAST.CDS.77_mRNA and bin17.fa_assembly.RAST.CDS.1800_mRNA and bin17.fa_assembly.RAST.CDS.540_mRNA and bin17.fa_assembly.RAST.CDS.1825_mRNA and bin17.fa_assembly.RAST.CDS.505_mRNA and bin17.fa_assembly.RAST.CDS.1423 and bin17.fa_assembly.RAST.CDS.1955_mRNA and bin17.fa_assembly.RAST.CDS.81 and bin17.fa_assembly.RAST.CDS.67 and bin17.fa_assembly.RAST.CDS.141 and bin17.fa_assembly.RAST.CDS.74 and bin17.fa_assembly.RAST.CDS.88_mRNA and bin17.fa_assembly.RAST.CDS.1357_mRNA and bin17.fa_assembly.RAST.CDS.88 and bin17.fa_assembly.RAST.CDS.799 and bin17.fa_assembly.RAST.CDS.63 and bin17.fa_assembly.RAST.CDS.103_mRNA and bin17.fa_assembly.RAST.CDS.1160 and bin17.fa_assembly.RAST.CDS.801 and bin17.fa_assembly.RAST.CDS.70 and bin17.fa_assembly.RAST.CDS.53_mRNA and bin17.fa_assembly.RAST.CDS.1275_mRNA and bin17.fa_assembly.RAST.CDS.1357 and bin17.fa_assembly.RAST.CDS.58 and bin17.fa_assembly.RAST.CDS.1056_mRNA and bin17.fa_assembly.RAST.CDS.76 and bin17.fa_assembly.RAST.CDS.1318 and bin17.fa_assembly.RAST.CDS.104 and bin17.fa_assembly.RAST.CDS.864 and bin17.fa_assembly.RAST.CDS.68 and bin17.fa_assembly.RAST.CDS.80 and bin17.fa_assembly.RAST.CDS.1392 and bin17.fa_assembly.RAST.CDS.519 and bin17.fa_assembly.RAST.CDS.1360_mRNA and bin17.fa_assembly.RAST.CDS.1955 and bin17.fa_assembly.RAST.CDS.1358_mRNA and bin17.fa_assembly.RAST.CDS.73_mRNA and bin17.fa_assembly.RAST.CDS.78_mRNA and bin17.fa_assembly.RAST.CDS.78 and bin17.fa_assembly.RAST.CDS.64 and bin17.fa_assembly.RAST.CDS.58_mRNA and bin17.fa_assembly.RAST.CDS.505 and bin17.fa_assembly.RAST.CDS.57_mRNA and bin17.fa_assembly.RAST.CDS.959 and bin17.fa_assembly.RAST.CDS.1487 and bin17.fa_assembly.RAST.CDS.864_mRNA and bin17.fa_assembly.RAST.CDS.1681 and bin17.fa_assembly.RAST.CDS.62 and bin17.fa_assembly.RAST.CDS.292_mRNA and bin17.fa_assembly.RAST.CDS.1798 and bin17.fa_assembly.RAST.CDS.79 and bin17.fa_assembly.RAST.CDS.65 and bin17.fa_assembly.RAST.CDS.75 and bin17.fa_assembly.RAST.CDS.72 and bin17.fa_assembly.RAST.CDS.519_mRNA and bin17.fa_assembly.RAST.CDS.52 and bin17.fa_assembly.RAST.CDS.57 and bin17.fa_assembly.RAST.CDS.92_mRNA and bin17.fa_assembly.RAST.CDS.2042 and bin17.fa_assembly.RAST.CDS.92 and bin17.fa_assembly.RAST.CDS.1392_mRNA and bin17.fa_assembly.RAST.CDS.41 and bin17.fa_assembly.RAST.CDS.1425 and bin17.fa_assembly.RAST.CDS.867 and bin17.fa_assembly.RAST.CDS.1360 and bin17.fa_assembly.RAST.CDS.2171_mRNA and bin17.fa_assembly.RAST.CDS.50_mRNA and bin17.fa_assembly.RAST.CDS.66 and bin17.fa_assembly.RAST.CDS.41_mRNA and bin17.fa_assembly.RAST.CDS.73 and bin17.fa_assembly.RAST.CDS.104_mRNA and bin17.fa_assembly.RAST.CDS.50 and bin17.fa_assembly.RAST.CDS.51 and bin17.fa_assembly.RAST.CDS.72_mRNA and bin17.fa_assembly.RAST.CDS.68_mRNA and bin17.fa_assembly.RAST.CDS.51_mRNA and bin17.fa_assembly.RAST.CDS.722 and bin17.fa_assembly.RAST.CDS.89_mRNA and bin17.fa_assembly.RAST.CDS.74_mRNA and bin17.fa_assembly.RAST.CDS.1056 and bin17.fa_assembly.RAST.CDS.79_mRNA and bin17.fa_assembly.RAST.CDS.62_mRNA and bin17.fa_assembly.RAST.CDS.71 and bin17.fa_assembly.RAST.CDS.80_mRNA and bin17.fa_assembly.RAST.CDS.66_mRNA and bin17.fa_assembly.RAST.CDS.2171 and bin17.fa_assembly.RAST.CDS.65_mRNA and bin17.fa_assembly.RAST.CDS.70_mRNA and bin17.fa_assembly.RAST.CDS.69 and bin17.fa_assembly.RAST.CDS.69_mRNA and bin17.fa_assembly.RAST.CDS.1160_mRNA and bin17.fa_assembly.RAST.CDS.52_mRNA and bin17.fa_assembly.RAST.CDS.1318_mRNA and bin17.fa_assembly.RAST.CDS.77 and bin17.fa_assembly.RAST.CDS.1358 and bin17.fa_assembly.RAST.CDS.103 and bin17.fa_assembly.RAST.CDS.1423_mRNA and bin17.fa_assembly.RAST.CDS.61 and bin17.fa_assembly.RAST.CDS.1703_mRNA and bin17.fa_assembly.RAST.CDS.772 and bin17.fa_assembly.RAST.CDS.67_mRNA

13. Gly-Leu aminopeptidase (rxn12845_c0), EC 3.4.11.2
   H2O + Gly-Leu <-> Glycine + L-Leucine  (cytosol)
   Genes: (bin17.fa_assembly.RAST.CDS.84 and bin17.fa_assembly.RAST.CDS.84_mRNA) or (bin17.fa_assembly.RAST.CDS.475_mRNA and bin17.fa_assembly.RAST.CDS.475)

14. aminopeptidase (rxn12635_c0), EC 3.4.13.18
   H2O + Gly-Met <-> Glycine + L-Methionine  (cytosol)
   Genes: (bin17.fa_assembly.RAST.CDS.84 and bin17.fa_assembly.RAST.CDS.84_mRNA) or (bin17.fa_assembly.RAST.CDS.475_mRNA and bin17.fa_assembly.RAST.CDS.475)

15. methionyl aminopeptidase (rxn12645_c0)
   H2O + gly-asn-L <-> Glycine + L-Asparagine  (cytosol)
   Genes: (bin17.fa_assembly.RAST.CDS.84 and bin17.fa_assembly.RAST.CDS.84_mRNA) or (bin17.fa_assembly.RAST.CDS.475_mRNA and bin17.fa_assembly.RAST.CDS.475)

16. methionyl aminopeptidase (rxn12636_c0)
   H2O + H+ + met-L-ala-L <-> L-Alanine + L-Methionine  (cytosol)
   Genes: (bin17.fa_assembly.RAST.CDS.84 and bin17.fa_assembly.RAST.CDS.84_mRNA) or (bin17.fa_assembly.RAST.CDS.475_mRNA and bin17.fa_assembly.RAST.CDS.475)

17. methionyl aminopeptidase (rxn12644_c0)
   H2O + ala-L-Thr-L <-> L-Alanine + L-Threonine  (cytosol)
   Genes: (bin17.fa_assembly.RAST.CDS.84 and bin17.fa_assembly.RAST.CDS.84_mRNA) or (bin17.fa_assembly.RAST.CDS.475_mRNA and bin17.fa_assembly.RAST.CDS.475)

18. aminopeptidase (rxn12639_c0), EC 3.4.13.18
   H2O + Ala-Gln <-> L-Alanine + L-Glutamine  (cytosol)
   Genes: bin17.fa_assembly.RAST.CDS.475_mRNA and bin17.fa_assembly.RAST.CDS.475

19. methionyl aminopeptidase (rxn12640_c0)
   H2O + ala-L-glu-L <-> L-Glutamate + L-Alanine  (cytosol)
   Genes: (bin17.fa_assembly.RAST.CDS.84 and bin17.fa_assembly.RAST.CDS.84_mRNA) or (bin17.fa_assembly.RAST.CDS.475_mRNA and bin17.fa_assembly.RAST.CDS.475)

20. 10-Formyltetrahydrofolate:L-glutamate ligase (ADP-forming) (rxn01210_c0), EC 6.3.2.12, 6.3.2.17
   ATP + L-Glutamate + 10-Formyltetrahydrofolate -> ADP + Phosphate + H+ + 10-Formyl-THF-L-glutamate  (cytosol)
   Genes: bin17.fa_assembly.RAST.CDS.1794

21. gamma-glutamyltranspeptidase family protein (rxn02792_c0), EC 2.3.2.2
   L-Glutamate + H+ + L-3-Cyanoalanine -> H2O + CO2 + gamma-Glutamyl-3-aminopropiononitrile  (cytosol)
   Genes: bin17.fa_assembly.RAST.CDS.552

22. aminopeptidase (rxn12633_c0), EC 3.4.13.18
   H2O + ala-L-asp-L <-> L-Alanine + L-Aspartate  (cytosol)
   Genes: (bin17.fa_assembly.RAST.CDS.84 and bin17.fa_assembly.RAST.CDS.84_mRNA) or (bin17.fa_assembly.RAST.CDS.475_mRNA and bin17.fa_assembly.RAST.CDS.475)

23. aminopeptidase (rxn12642_c0), EC 3.4.13.18
   H2O + Ala-His <-> L-Alanine + L-Histidine  (cytosol)
   Genes: (bin17.fa_assembly.RAST.CDS.84 and bin17.fa_assembly.RAST.CDS.84_mRNA) or (bin17.fa_assembly.RAST.CDS.475_mRNA and bin17.fa_assembly.RAST.CDS.475)

24. 5-methyl-3-hydroxy-hexanoyl-ACP hydro-lyase (rxn05386_c0), EC 4.2.1.0
   5-methyl-3-hydroxy-hexanoyl-ACP <-> H2O + 5-methyl-trans-hex-2-enoyl-ACP  (cytosol)
   Genes: bin17.fa_assembly.RAST.CDS.193_mRNA and bin17.fa_assembly.RAST.CDS.193

25. 7-methyl-3-hydroxy-octanoyl-ACP hydro-lyase (rxn05390_c0), EC 4.2.1.0
   7-methyl-3-hydroxy-octanoyl-ACP <-> H2O + 7-methyl-trans-oct-2-enoyl-ACP  (cytosol)
   Genes: bin17.fa_assembly.RAST.CDS.193_mRNA and bin17.fa_assembly.RAST.CDS.193

26. UTP:pyruvate 2-O-phosphotransferase (rxn00460_c0), EC 2.7.1.40
   Pyruvate + UTP -> UDP + Phosphoenolpyruvate + H+  (cytosol)
   Genes: bin17.fa_assembly.RAST.CDS.1755_mRNA and bin17.fa_assembly.RAST.CDS.1755

27. NAD kinase (dTTP) (rxn10060_c0), EC 2.7.1.23
   NAD + TTP -> NADP + H+ + dTDP  (cytosol)
   Genes: bin17.fa_assembly.RAST.CDS.1509_mRNA and bin17.fa_assembly.RAST.CDS.1509

28. palmitoyl-lipoteichoic acid synthesis (n=24), linked, N-acetylglucosamine substituted (rxn10307_c0), EC 2.7.8.-
   24 UDP-N-acetylglucosamine + Palmitoyllipoteichoic acid (n=24), linked, unsubstituted <-> 24 UDP + Palmitoyllipoteichoic acid (n=24), linked, N-acetyl-D-glucosamine  (cytosol)
   Genes: bin17.fa_assembly.RAST.CDS.200_mRNA and bin17.fa_assembly.RAST.CDS.200

29. methionyl aminopeptidase (rxn12638_c0)
   H2O + gly-pro-L -> Glycine + L-Proline  (cytosol)
   Genes: (bin17.fa_assembly.RAST.CDS.84 and bin17.fa_assembly.RAST.CDS.84_mRNA) or (bin17.fa_assembly.RAST.CDS.475_mRNA and bin17.fa_assembly.RAST.CDS.475)

30. FACOAL150(anteiso) (rxn05248_c0), EC 6.2.1.3
   ATP + CoA + fa4 -> PPi + AMP + fa4coa  (cytosol)
   Genes: bin17.fa_assembly.RAST.CDS.677_mRNA and bin17.fa_assembly.RAST.CDS.677

31. isotetradecanoyl-phosphatidate cytidylyltransferase (rxn10222_c0), EC 2.7.7.41
   CTP + 1,2-diisotetradecanoyl-sn-glycerol 3-phosphate -> PPi + H+ + CDP-1,2-diisotetradecanoylglycerol  (cytosol)
   Genes: bin17.fa_assembly.RAST.CDS.525 and bin17.fa_assembly.RAST.CDS.525_mRNA

32. isotetradecanoyl-CDPdiacylglycerol:sn-glycerol-3-phosphate 3-phosphatidyltransferase (rxn10261_c0), EC 2.7.8.5
   Glycerol-3-phosphate + CDP-1,2-diisotetradecanoylglycerol <-> CMP + Diisotetradecanoylphosphatidylglycerophosphate  (cytosol)
   Genes: bin17.fa_assembly.RAST.CDS.549_mRNA and bin17.fa_assembly.RAST.CDS.549

33. anteisopentadecanoyl-lipoteichoic acid synthesis (n=24), linked, N-acetylglucosamine substituted (rxn10314_c0), EC 2.7.8.-
   24 UDP-N-acetylglucosamine + Anteisopentadecanoyllipoteichoic acid (n=24), linked, unsubstituted <-> 24 UDP + Anteisopentadecanoyllipoteichoic acid (n=24), linked, N-acetyl-D-glucosamine  (cytosol)
   Genes: bin17.fa_assembly.RAST.CDS.200_mRNA and bin17.fa_assembly.RAST.CDS.200

34. 11-methyl-3-hydroxy-dodecanoyl-ACP hydro-lyase (rxn05398_c0), EC 4.2.1.0
   11-methyl-3-hydroxy-dodecanoyl-ACP <-> H2O + 11-methyl-trans-dodec-2-enoyl-ACP  (cytosol)
   Genes: bin17.fa_assembly.RAST.CDS.193_mRNA and bin17.fa_assembly.RAST.CDS.193

35. 14-methyl-3-hydroxy-hexa-decanoyl-ACP hydro-lyase (rxn05381_c0), EC 4.2.1.0
   14-methyl-3-hydroxy-hexa-decanoyl-ACP <-> H2O + 14-methyl-trans-hexa-dec-2-enoyl-ACP  (cytosol)
   Genes: bin17.fa_assembly.RAST.CDS.193_mRNA and bin17.fa_assembly.RAST.CDS.193

36. aminopeptidase (rxn12643_c0), EC 3.4.13.18
   H2O + Ala-Leu -> L-Alanine + L-Leucine  (cytosol)
   Genes: (bin17.fa_assembly.RAST.CDS.84 and bin17.fa_assembly.RAST.CDS.84_mRNA) or (bin17.fa_assembly.RAST.CDS.475_mRNA and bin17.fa_assembly.RAST.CDS.475)

37. CTP:pyruvate 2-O-phosphotransferase (rxn00411_c0), EC 2.7.1.40
   Pyruvate + CTP -> Phosphoenolpyruvate + H+ + CDP  (cytosol)
   Genes: bin17.fa_assembly.RAST.CDS.1755_mRNA and bin17.fa_assembly.RAST.CDS.1755

38. 15-methyl-3-hydroxy-hexa-decanoyl-ACP hydro-lyase (rxn05406_c0), EC 4.2.1.0
   15-methyl-3-hydroxy-hexa-decanoyl-ACP <-> H2O + 15-methyl-trans-hexa-dec-2-enoyl-ACP  (cytosol)
   Genes: bin17.fa_assembly.RAST.CDS.193_mRNA and bin17.fa_assembly.RAST.CDS.193

39. acetyl-phosphate ammonia:thioredoxin disulfide oxidoreductase(glycine-forming) (rxn11676_c0), EC 1.21.4.2
   H2O + NH3 + Acetylphosphate + trdox -> Phosphate + Glycine + H+ + trdrd  (cytosol)
   Genes: bin17.fa_assembly.RAST.CDS.1890 and bin17.fa_assembly.RAST.CDS.1889 and bin17.fa_assembly.RAST.CDS.1023 and bin17.fa_assembly.RAST.CDS.1022

40. peptide-methionine:thioredoxin-disulfide S-oxidoreductase (rxn07438_c0), EC 1.8.4.12
   H2O + trdox + Peptide-L-methionine <-> trdrd + Peptide-L-methionine (R)-S-oxide  (cytosol)
   Genes: bin17.fa_assembly.RAST.CDS.430 and bin17.fa_assembly.RAST.CDS.430_mRNA

41. FACOAL170(anteiso) (rxn05251_c0), EC 6.2.1.3
   ATP + CoA + fa12 -> PPi + AMP + fa12coa  (cytosol)
   Genes: bin17.fa_assembly.RAST.CDS.677_mRNA and bin17.fa_assembly.RAST.CDS.677

42. anteisopentadecanoyl-phosphatidate cytidylyltransferase (rxn10224_c0), EC 2.7.7.41
   CTP + 1,2-dianteisopentadecanoyl-sn-glycerol 3-phosphate -> PPi + H+ + CDP-1,2-dianteisopentadecanoylglycerol  (cytosol)
   Genes: bin17.fa_assembly.RAST.CDS.525 and bin17.fa_assembly.RAST.CDS.525_mRNA

43. anteisopentadecanoyl-CDPdiacylglycerol:sn-glycerol-3-phosphate 3-phosphatidyltransferase (rxn10263_c0), EC 2.7.8.5
   Glycerol-3-phosphate + CDP-1,2-dianteisopentadecanoylglycerol <-> CMP + Dianteisopentadecanoylphosphatidylglycerophosphate  (cytosol)
   Genes: bin17.fa_assembly.RAST.CDS.549_mRNA and bin17.fa_assembly.RAST.CDS.549

44. NADH:hydrogen-peroxide oxidoreductase (rxn00066_c0), EC 1.11.1.1
   NADH + H2O2 + H+ -> 2 H2O + NAD  (cytosol)
   Genes: bin17.fa_assembly.RAST.CDS.1833_mRNA and bin17.fa_assembly.RAST.CDS.1833

45. anteisoheptadecanoyl-phosphatidate cytidylyltransferase (rxn10221_c0), EC 2.7.7.41
   CTP + 1,2-dianteisoheptadecanoyl-sn-glycerol 3-phosphate -> PPi + H+ + CDP-1,2-dianteisoheptadecanoylglycerol  (cytosol)
   Genes: bin17.fa_assembly.RAST.CDS.525 and bin17.fa_assembly.RAST.CDS.525_mRNA

46. anteisoheptadecanoyl-CDPdiacylglycerol:sn-glycerol-3-phosphate 3-phosphatidyltransferase (rxn10260_c0), EC 2.7.8.5
   Glycerol-3-phosphate + CDP-1,2-dianteisoheptadecanoylglycerol <-> CMP + Dianteisoheptadecanoylphosphatidylglycerophosphate  (cytosol)
   Genes: bin17.fa_assembly.RAST.CDS.549_mRNA and bin17.fa_assembly.RAST.CDS.549

47. 10-methyl-3-hydroxy-dodecanoyl-ACP hydro-lyase (rxn05373_c0), EC 4.2.1.0
   10-methyl-3-hydroxy-dodecanoyl-ACP <-> H2O + 10-methyl-trans-dodec-2-enoyl-ACP  (cytosol)
   Genes: bin17.fa_assembly.RAST.CDS.193_mRNA and bin17.fa_assembly.RAST.CDS.193

48. 3-Oxooctodecanoyl-ACP:malonyl-[acyl-carrier-protein] C-acyltransferase (decarboxylating) (rxn05460_c0), EC 2.3.1.0
   hexadecanoyl-acp + Malonyl-acyl-carrierprotein- -> CO2 + ACP + 3-Oxooctodecanoyl-ACP  (cytosol)
   Genes: bin17.fa_assembly.RAST.CDS.194_mRNA and bin17.fa_assembly.RAST.CDS.194

49. 3-Hydroxyoctodecanoyl-ACP:NADP+ oxidoreductase (rxn05461_c0), EC 1.1.1.0
   NADPH + H+ + 3-Oxooctodecanoyl-ACP <-> NADP + 3-Hydroxyoctodecanoyl-ACP  (cytosol)
   Genes: bin17.fa_assembly.RAST.CDS.195

50. trans-Octodec-2-enoyl-ACP hydro-lyase (rxn05462_c0), EC 4.2.1.0
   3-Hydroxyoctodecanoyl-ACP <-> H2O + trans-Octodec-2-enoyl-ACP  (cytosol)
   Genes: bin17.fa_assembly.RAST.CDS.193_mRNA and bin17.fa_assembly.RAST.CDS.193

51. isopentadecanoyl-lipoteichoic acid synthesis (n=24), linked, N-acetylglucosamine substituted (rxn10313_c0), EC 2.7.8.-
   24 UDP-N-acetylglucosamine + Isopentadecanoyllipoteichoic acid (n=24), linked, unsubstituted <-> 24 UDP + Isopentadecanoyllipoteichoic acid (n=24), linked, N-acetyl-D-glucosamine  (cytosol)
   Genes: bin17.fa_assembly.RAST.CDS.200_mRNA and bin17.fa_assembly.RAST.CDS.200

52. DNA synthesis (rxn05294_c0)
   0.516638 dATP + 0.516638 dGTP + 0.516638 dCTP + 0.516638 TTP -> DNA + 2.06655 PPi  (cytosol)
   Genes: bin17.fa_assembly.RAST.CDS.1590 and bin17.fa_assembly.RAST.CDS.530_mRNA and bin17.fa_assembly.RAST.CDS.565 and bin17.fa_assembly.RAST.CDS.1710 and bin17.fa_assembly.RAST.CDS.1313_mRNA and bin17.fa_assembly.RAST.CDS.1316 and bin17.fa_assembly.RAST.CDS.1639 and bin17.fa_assembly.RAST.CDS.565_mRNA and bin17.fa_assembly.RAST.CDS.1313 and bin17.fa_assembly.RAST.CDS.1753_mRNA and bin17.fa_assembly.RAST.CDS.2132 and bin17.fa_assembly.RAST.CDS.1710_mRNA and bin17.fa_assembly.RAST.CDS.2248_mRNA and bin17.fa_assembly.RAST.CDS.2102_mRNA and bin17.fa_assembly.RAST.CDS.2248 and bin17.fa_assembly.RAST.CDS.681_mRNA and bin17.fa_assembly.RAST.CDS.2102 and bin17.fa_assembly.RAST.CDS.1590_mRNA and bin17.fa_assembly.RAST.CDS.1638_mRNA and bin17.fa_assembly.RAST.CDS.1753 and bin17.fa_assembly.RAST.CDS.1638 and bin17.fa_assembly.RAST.CDS.1273_mRNA and bin17.fa_assembly.RAST.CDS.530 and bin17.fa_assembly.RAST.CDS.518 and bin17.fa_assembly.RAST.CDS.1316_mRNA and bin17.fa_assembly.RAST.CDS.518_mRNA and bin17.fa_assembly.RAST.CDS.1273 and bin17.fa_assembly.RAST.CDS.1424 and bin17.fa_assembly.RAST.CDS.1317_mRNA and bin17.fa_assembly.RAST.CDS.681 and bin17.fa_assembly.RAST.CDS.1424_mRNA and bin17.fa_assembly.RAST.CDS.140_mRNA and bin17.fa_assembly.RAST.CDS.140 and bin17.fa_assembly.RAST.CDS.2132_mRNA and bin17.fa_assembly.RAST.CDS.1317 and bin17.fa_assembly.RAST.CDS.1639_mRNA

53. FACOAL140(ISO) (rxn05247_c0), EC 6.2.1.3
   ATP + CoA + fa1 -> PPi + AMP + fa1coa  (cytosol)
   Genes: bin17.fa_assembly.RAST.CDS.677_mRNA and bin17.fa_assembly.RAST.CDS.677

54. FACOAL170(ISO) (rxn05252_c0), EC 6.2.1.3
   ATP + CoA + fa11 -> PPi + AMP + fa11coa  (cytosol)
   Genes: bin17.fa_assembly.RAST.CDS.677_mRNA and bin17.fa_assembly.RAST.CDS.677

55. 4-methyl-3-hydroxy-hexanoyl-ACP hydro-lyase (rxn05361_c0), EC 4.2.1.0
   4-methyl-3-hydroxy-hexanoyl-ACP <-> H2O + 4-methyl-trans-hex-2-enoyl-ACP  (cytosol)
   Genes: bin17.fa_assembly.RAST.CDS.193_mRNA and bin17.fa_assembly.RAST.CDS.193

56. stearoyl-lipoteichoic acid synthesis (n=24), linked, N-acetylglucosamine substituted (rxn10309_c0), EC 2.7.8.-
   24 UDP-N-acetylglucosamine + Stearoyllipoteichoic acid (n=24), linked, unsubstituted <-> 24 UDP + Stearoyllipoteichoic acid (n=24), linked, N-acetyl-D-glucosamine  (cytosol)
   Genes: bin17.fa_assembly.RAST.CDS.200_mRNA and bin17.fa_assembly.RAST.CDS.200

57. FACOAL150(ISO) (rxn05249_c0), EC 6.2.1.3
   ATP + CoA + fa3 -> PPi + AMP + fa3coa  (cytosol)
   Genes: bin17.fa_assembly.RAST.CDS.677_mRNA and bin17.fa_assembly.RAST.CDS.677

58. isopentadecanoyl-phosphatidate cytidylyltransferase (rxn10223_c0), EC 2.7.7.41
   CTP + 1,2-diisopentadecanoyl-sn-glycerol 3-phosphate -> PPi + H+ + CDP-1,2-diisopentadecanoylglycerol  (cytosol)
   Genes: bin17.fa_assembly.RAST.CDS.525 and bin17.fa_assembly.RAST.CDS.525_mRNA

59. isopentadecanoyl-CDPdiacylglycerol:sn-glycerol-3-phosphate 3-phosphatidyltransferase (rxn10262_c0), EC 2.7.8.5
   Glycerol-3-phosphate + CDP-1,2-diisopentadecanoylglycerol <-> CMP + Diisopentadecanoylphosphatidylglycerophosphate  (cytosol)
   Genes: bin17.fa_assembly.RAST.CDS.549_mRNA and bin17.fa_assembly.RAST.CDS.549

60. isohexadecanoyl-lipoteichoic acid synthesis (n=24), linked, N-acetylglucosamine substituted (rxn10315_c0), EC 2.7.8.-
   24 UDP-N-acetylglucosamine + Isohexadecanoyllipoteichoic acid (n=24), linked, unsubstituted <-> 24 UDP + Isohexadecanoyllipoteichoic acid (n=24), linked, N-acetyl-D-glucosamine  (cytosol)
   Genes: bin17.fa_assembly.RAST.CDS.200_mRNA and bin17.fa_assembly.RAST.CDS.200

61. 1,4-alpha-glucan-branching enzyme (rxn05740_c0)
   Phosphate + Glycogen <-> Glucose-1-phosphate + glycogen(n-1)  (cytosol)
   Genes: bin17.fa_assembly.RAST.CDS.1433_mRNA and bin17.fa_assembly.RAST.CDS.1433

62. mRNA synthesis (rxn05295_c0)
   0.524496 ATP + 0.644609 GTP + 0.400378 CTP + 0.432409 UTP -> mRNA + 2.00189 PPi  (cytosol)
   Genes: bin17.fa_assembly.RAST.CDS.532 and bin17.fa_assembly.RAST.CDS.54 and bin17.fa_assembly.RAST.CDS.567_mRNA and bin17.fa_assembly.RAST.CDS.2131_mRNA and bin17.fa_assembly.RAST.CDS.54_mRNA and bin17.fa_assembly.RAST.CDS.532_mRNA and bin17.fa_assembly.RAST.CDS.2131 and bin17.fa_assembly.RAST.CDS.55_mRNA and bin17.fa_assembly.RAST.CDS.567 and bin17.fa_assembly.RAST.CDS.266_mRNA and bin17.fa_assembly.RAST.CDS.265 and bin17.fa_assembly.RAST.CDS.91 and bin17.fa_assembly.RAST.CDS.55 and bin17.fa_assembly.RAST.CDS.265_mRNA and bin17.fa_assembly.RAST.CDS.91_mRNA and bin17.fa_assembly.RAST.CDS.266

63. Nomega,Nomega'-dimethyl-L-arginine dimethylamidohydrolase (rxn01819_c0), EC 3.5.3.18
   H2O + NG,NG-Dimethyl-L-arginine -> Citrulline + (CH3)2NH  (cytosol)
   Genes: bin17.fa_assembly.RAST.CDS.318_mRNA and bin17.fa_assembly.RAST.CDS.318

64. myristoyl-lipoteichoic acid synthesis (n=24), linked, N-acetylglucosamine substituted (rxn10308_c0), EC 2.7.8.-
   24 UDP-N-acetylglucosamine + Myristoyllipoteichoic acid (n=24), linked, unsubstituted <-> 24 UDP + Myristoyllipoteichoic acid (n=24), linked, N-acetyl-D-glucosamine  (cytosol)
   Genes: bin17.fa_assembly.RAST.CDS.200_mRNA and bin17.fa_assembly.RAST.CDS.200

65. isoheptadecanoyl-phosphatidate cytidylyltransferase (rxn10220_c0), EC 2.7.7.41
   CTP + 1,2-diisoheptadecanoyl-sn-glycerol 3-phosphate -> PPi + H+ + CDP-1,2-diisoheptadecanoylglycerol  (cytosol)
   Genes: bin17.fa_assembly.RAST.CDS.525 and bin17.fa_assembly.RAST.CDS.525_mRNA

66. isoheptadecanoyl-CDPdiacylglycerol:sn-glycerol-3-phosphate 3-phosphatidyltransferase (rxn10259_c0), EC 2.7.8.5
   Glycerol-3-phosphate + CDP-1,2-diisoheptadecanoylglycerol <-> CMP + Diisoheptadecanoylphosphatidylglycerophosphate  (cytosol)
   Genes: bin17.fa_assembly.RAST.CDS.549_mRNA and bin17.fa_assembly.RAST.CDS.549

67. isotetradecanoyl-lipoteichoic acid synthesis (n=24), linked, N-acetylglucosamine substituted (rxn10312_c0), EC 2.7.8.-
   24 UDP-N-acetylglucosamine + Isotetradecanoyllipoteichoic acid (n=24), linked, unsubstituted <-> 24 UDP + Isotetradecanoyllipoteichoic acid (n=24), linked, N-acetyl-D-glucosamine  (cytosol)
   Genes: bin17.fa_assembly.RAST.CDS.200_mRNA and bin17.fa_assembly.RAST.CDS.200

68. trans,trans,cis-geranylgeranyl-diphosphate:isopentenyl-diphosphategeranylgeranylcistransferase (rxn14061_c0), EC 2.5.1.31, 2.5.1.-
   Isopentenyldiphosphate + trans,trans,cis-Geranylgeranyl diphosphate -> PPi + H+ + ditrans,dicis-Pentaprenyl diphosphate  (cytosol)
   Genes: bin17.fa_assembly.RAST.CDS.524 and bin17.fa_assembly.RAST.CDS.524_mRNA

69. ditrans,dicis-pentaprenyl-diphosphate:isopentenyl-diphosphatepentaprenylcistransferase (rxn14333_c0), EC 2.5.1.31, 2.5.1.-
   Isopentenyldiphosphate + ditrans,dicis-Pentaprenyl diphosphate -> PPi + H+ + ditrans,tricis-Hexaprenyl diphosphate  (cytosol)
   Genes: bin17.fa_assembly.RAST.CDS.524 and bin17.fa_assembly.RAST.CDS.524_mRNA

70. ditrans,tricis-hexaprenyl-diphosphate:isopentenyl-diphosphatehexaprenylcistransferase (rxn14334_c0), EC 2.5.1.31, 2.5.1.-
   Isopentenyldiphosphate + ditrans,tricis-Hexaprenyl diphosphate -> PPi + H+ + ditrans,tetracis-Heptaprenyl diphosphate  (cytosol)
   Genes: bin17.fa_assembly.RAST.CDS.524 and bin17.fa_assembly.RAST.CDS.524_mRNA

71. ditrans,tetracis-heptaprenyl-diphosphate:isopentenyl-diphosphateheptaprenylcistransferase (rxn14040_c0), EC 2.5.1.31, 2.5.1.-
   Isopentenyldiphosphate + ditrans,tetracis-Heptaprenyl diphosphate -> PPi + H+ + ditrans,pentacis-Octaprenyl diphosphate  (cytosol)
   Genes: bin17.fa_assembly.RAST.CDS.524 and bin17.fa_assembly.RAST.CDS.524_mRNA

72. ditrans,pentacis-octaprenyl-diphosphate:isopentenyl-diphosphateoctaprenylcistransferase (rxn14011_c0), EC 2.5.1.31, 2.5.1.-
   Isopentenyldiphosphate + ditrans,pentacis-Octaprenyl diphosphate -> PPi + H+ + ditrans,hexacis-Nonaprenyl diphosphate  (cytosol)
   Genes: bin17.fa_assembly.RAST.CDS.524 and bin17.fa_assembly.RAST.CDS.524_mRNA

73. ditrans,hexacis-nonaprenyl-diphosphate:isopentenyl-diphosphatenonaprenylcistransferase (rxn13957_c0), EC 2.5.1.31, 2.5.1.-
   Isopentenyldiphosphate + ditrans,hexacis-Nonaprenyl diphosphate -> PPi + H+ + all trans Decaprenyl diphosphate  (cytosol)
   Genes: bin17.fa_assembly.RAST.CDS.524 and bin17.fa_assembly.RAST.CDS.524_mRNA

74. di-trans,poly-cis-decaprenyl-diphosphate:isopentenyl-diphosphate undecaprenylcistransferase (rxn05030_c0), EC 2.5.1.31, 2.5.1.-
   Isopentenyldiphosphate + all trans Decaprenyl diphosphate -> PPi + H+ + Bactoprenyl diphosphate  (cytosol)
   Genes: bin17.fa_assembly.RAST.CDS.524 and bin17.fa_assembly.RAST.CDS.524_mRNA

75. rxn04132 (rxn04132_c0)
   H2O + 5-Hydroxyisourate -> CO2 + H+ + (R)-Allantoin  (cytosol)

76. rxn04133 (rxn04133_c0)
   H2O + 5-Hydroxyisourate -> CO2 + H+ + Allantoin  (cytosol)

77. RXN-13329 (rxn23589_c0)
   NH3 + Glyoxalate -> H2O + Iminoglycine  (cytosol)

78. rxn12008 (rxn12008_c0), EC 2.5.1.-
   Isopentenyldiphosphate + all-trans-Heptaprenyl diphosphate -> Farnesylfarnesylgeraniol + PPi + H+  (cytosol)

79. stearoyl-cardiolipin synthase (rxn10336_c0)
   2 Phosphatidylglycerol dioctadecanoyl -> Glycerol + Stearoylcardiolipin (B. subtilis)  (cytosol)

80. NCAIR synthetase and NCAIR mutase (rxn05229_c0)
   ATP + H2CO3 + AIR -> ADP + Phosphate + H+ + 5'-Phosphoribosyl-4-carboxy-5-aminoimidazole  (cytosol)

81. Hexadecanoyl-[acyl-carrier protein]:malonyl-CoA  C-acyltransferase (rxn13838_c0)
   NADH + H+ + Hexadecenoyl-ACP -> NAD + Palmitoyl-ACP  (cytosol)

82. (S)-2-Aceto-2-hydroxybutanoate pyruvate-lyase (carboxylating) (rxn03194_c0), EC 2.2.1.6
   2-Oxobutyrate + 2-Hydroxyethyl-ThPP -> TPP + 2-Aceto-2-hydroxybutanoate  (cytosol)

83. 3-(indol-3-yl)pyruvate:ferredoxin oxidoreductase (decarboxylating,CoA-indole-acetylating) (rxn07193_c0), EC 1.2.7.8
   CoA + Indolepyruvate + Oxidizedferredoxin <-> CO2 + S-2-(Indol-3-yl)acetyl-CoA + Reducedferredoxin  (cytosol)
   Genes: bin17.fa_assembly.RAST.CDS.1039 and bin17.fa_assembly.RAST.CDS.1038 and bin17.fa_assembly.RAST.CDS.703 and bin17.fa_assembly.RAST.CDS.702 and bin17.fa_assembly.RAST.CDS.1038_mRNA and bin17.fa_assembly.RAST.CDS.1039_mRNA and bin17.fa_assembly.RAST.CDS.703_mRNA and bin17.fa_assembly.RAST.CDS.702_mRNA

84. hydrogen:ferredoxin oxidoreductase (rxn05759_c0), EC 1.12.99.-, 1.12.7.2
   2 H+ + 2 Reducedferredoxin <-> 2 Oxidizedferredoxin + H2  (cytosol)
   Genes: bin17.fa_assembly.RAST.CDS.1517 and bin17.fa_assembly.RAST.CDS.1331_mRNA and bin17.fa_assembly.RAST.CDS.1331 and bin17.fa_assembly.RAST.CDS.1517_mRNA